KBase model GCF_000092105.1: genome-scale metabolic model of Planctopirus limnophila DSM 3776

The model has 1057 reactions, 992 metabolites and 656 genes. Metabolites by compartment: cytosol 927, extracellular space 65.
The model file names no subsystems; reactions are grouped by the subsystem or pathway that their identifiers have in BiGG, VMH, KEGG or MetaCyc, so a group may be only a fragment of its pathway.

Subsystems (reactions, genes):
- Reactions with no subsystem: 228, 188
- Glycerophospholipid metabolism: 86, 14
- Exchange and demand reactions: 68, 0
- Purine metabolism: 45, 30
- Transport: 43, 30
- Fatty acid biosynthesis: 36, 20
- Pyrimidine metabolism: 27, 23
- Arginine and proline metabolism: 22, 18
- Porphyrin and chlorophyll metabolism: 22, 16
- Glycolysis / Gluconeogenesis: 21, 28
- Glycine, serine and threonine metabolism: 20, 23
- Phenylalanine, tyrosine and tryptophan biosynthesis: 19, 19
- Lipopolysaccharide biosynthesis: 18, 9
- Cysteine and methionine metabolism: 17, 15
- Transport, Inner Membrane: 17, 10
- Folate biosynthesis: 15, 11
- Pentose phosphate pathway: 15, 17
- Terpenoid backbone biosynthesis: 14, 10
- Alanine, aspartate and glutamate metabolism: 12, 20
- Ubiquinone and other terpenoid-quinone biosynthesis: 12, 4
- Citrate cycle (TCA cycle): 11, 10
- Pantothenate and CoA biosynthesis: 11, 11
- Histidine metabolism: 11, 13
- Nicotinate and nicotinamide metabolism: 11, 8
- Inorganic Ion Transport and Metabolism: 10, 16
- Oxidative Phosphorylation: 10, 12
- Lipopolysaccharide Biosynthesis / Recycling: 10, 1
- Glyoxylate and dicarboxylate metabolism: 10, 11
- Riboflavin metabolism: 9, 5
- Valine, leucine and isoleucine biosynthesis: 9, 9
- Amino sugar and nucleotide sugar metabolism: 8, 9
- Peptidoglycan biosynthesis: 7, 4
- Streptomycin biosynthesis: 7, 16
- One carbon pool by folate: 7, 5
- Starch and sucrose metabolism: 7, 5
- Lysine biosynthesis: 7, 4
- Fructose and mannose metabolism: 6, 8
- Vitamin B6 metabolism: 6, 5
- Cofactor and Prosthetic Group Biosynthesis: 5, 9
- Pentose and glucuronate interconversions: 5, 5
- Methane metabolism: 5, 6
- Thiamine metabolism: 5, 4
- Nitrogen metabolism: 5, 6
- Propanoate metabolism: 5, 3
- Fatty acid elongation: 5, 1
- Valine, leucine and isoleucine degradation: 5, 2
- Glycerolipid metabolism: 4, 9
- Pyruvate metabolism: 4, 5
- beta-Alanine metabolism: 4, 6
- Alternate Carbon Metabolism: 4, 4
- Carotenoid biosynthesis: 3, 2
- Phenylalanine metabolism: 3, 4
- Inositol phosphate metabolism: 3, 2
- Galactose metabolism: 3, 5
- D-Glutamine and D-glutamate metabolism: 3, 2
- Glutathione metabolism: 3, 9
- Biotin metabolism: 3, 3
- Transport, Vacuolar: 2, 1
- Carbon fixation in photosynthetic organisms: 2, 3
- Aminobenzoate degradation: 2, 4
- Sulfur metabolism: 2, 1
- superpathway of chorismate metabolism: 2, 1
- Lysine degradation: 2, 1
- Citric Acid Cycle: 2, 2
- Lipid A-core biosynthesis (E. coli K-12): 2, 2
- adenosylcobalamin biosynthesis II (aerobic): 2, 1
- Butanoate metabolism: 2, 2
- aerobic respiration I (cytochrome c): 2, 3
- Tryptophan metabolism: 2, 2
- long-chain fatty acid activation: 2, 1
- Biosynthesis of siderophore group nonribosomal peptides: 1, 1
- superpathway of (Kdo)2-lipid A biosynthesis: 1, 1
- (aminomethyl)phosphonate degradation: 1, 1
- Cysteine Metabolism: 1, 3
- Taurine and hypotaurine metabolism: 1, 1
- Purine and Pyrimidine Biosynthesis: 1, 2
- Cyanoamino acid metabolism: 1, 1
- Phosphonate and phosphinate metabolism: 1, 1
- superpathway of phospholipid biosynthesis I (bacteria): 1, 2
- Peptidoglycan Metabolism: 1, 1
- Lipoic acid metabolism: 1, 2
- superoxide radicals degradation: 1, 1
- choline-O-sulfate degradation: 1, 4
- Oxidoreduction of electron transfer metabolites: 1, 26
- rubber biosynthesis: 1, 1
- Alanine and Aspartate Metabolism: 1, 2
- heterolactic fermentation: 1, 1
- ATP biosynthesis: 1, 5
- enterobacterial common antigen biosynthesis: 1, 1
- Carbon fixation pathways in prokaryotes: 1, 2
- superpathway of cytosolic glycolysis (plants), pyruvate dehydrogenase and TCA cycle: 1, 3
- Channel-type facilitator: 1, 2
- Styrene degradation: 1, 1
- Nucleotide Metabolism: 1, 2
- superpathway of histidine, purine, and pyrimidine biosynthesis: 1, 2
- Fatty Acid Degradation: 1, 1
- Transport, Outer Membrane Porin: 1, 1
- sedoheptulose bisphosphate bypass: 1, 2
- pyruvate fermentation to ethanol II: 1, 1
- pentose phosphate pathway (oxidative branch) I: 1, 1
- Fatty acid activation: 1, 1
- D-Alanine metabolism: 1, 0
- Lipids: 1, 0
- L-lysine biosynthesis I: 1, 0
- Valine, leucine, and isoleucine metabolism: 1, 0
- Transport, extracellular: 1, 0
- Fatty acid synthesis: 1, 0
- L-leucine degradation I: 1, 0
- L-isoleucine degradation I: 1, 0
- Teichoic acid biosynthesis: 1, 0

Biomass reaction GramNegativeBiomass auto biomass: 35.5403 H2O + 40.1102 ATP + 0.00309647 NAD + 0.00309647 NADP + 0.00309647 CoA + 0.00309647 FAD + 0.00309647 Pyridoxal phosphate + 0.00309647 S-Adenosyl-L-methionine + 0.219088 L-Glutamate + 0.00309647 Heme + 0.00309647 Mn2+ + 0.50987 Glycine + 0.00309647 Zn2+ + 0.427934 L-Alanine + 0.135407 GTP + 0.285438 L-Lysine + 0.200831 L-Aspartate + 0.00309647 GSH + 0.00309647 Sulfate + 0.246697 L-Arginine + 0.0841036 CTP + 0.219088 L-Glutamine + 0.179456 L-Serine + 0.00309647 TPP + 0.00309647 Cu2+ + 0.127801 L-Methionine + 0.0908319 UTP + 0.00309647 Ca2+ + 0.0472019 L-Tryptophan + 0.154519 L-Phenylalanine + 0.120677 L-Tyrosine + 0.0761465 L-Cysteine + 0.00309647 Tetrahydrofolate + 0.00309647 Cl- + 0.375389 L-Leucine + 0.0148346 dATP + 0.00309647 Putrescine + 0.0792636 L-Histidine + 0.184355 L-Proline + 0.200831 L-Asparagine + 0.00309647 Co2+ + 0.352233 L-Valine + 0.211073 L-Threonine + 0.00309647 Calomide + 0.00309647 10-Formyltetrahydrofolate + 0.00309647 K+ + 0.00309647 Riboflavin + 0.0172055 dGTP + 0.00309647 Mg + 0.00309647 Spermidine + 0.241799 L-Isoleucine + 0.00309647 5-Methyltetrahydrofolate + 0.0172055 dCTP + 0.0148346 TTP + 0.00309647 Siroheme + 0.0250106 Bactoprenyl diphosphate + 0.00309647 Fe2+ + 0.00309647 fe3 + 0.00309647 ACP + 0.00309647 2-Demethylmenaquinone 8 + 0.0250106 core oligosaccharide lipid A + 0.00309647 Menaquinone 8 + 0.010648 phosphatidylethanolamine dioctadecanoyl + 0.010648 Phosphatidylglycerol dioctadecanoyl + 0.00309647 Ubiquinone-8 + 0.0250106 Peptidoglycan polymer (n subunits) + 0.010648 Diisoheptadecanoylphosphatidylethanolamine + 0.010648 Dianteisoheptadecanoylphosphatidylethanolamine + 0.010648 Diisoheptadecanoylphosphatidylglycerol + 0.010648 Dianteisoheptadecanoylphosphatidylglycerol + 0.010648 Stearoylcardiolipin (B. subtilis) + 0.010648 Isoheptadecanoylcardiolipin (B. subtilis) + 0.010648 Anteisoheptadecanoylcardiolipin (B. subtilis) + Protein biosynthesis + DNA replication + RNA transcription => 40 ADP + 39.9969 Phosphate + 0.484598 PPi + 40 H+ + 0.00309647 Dimethylbenzimidazole + 0.00309647 Cobinamide + Biomass + 0.00309647 apo-ACP + 0.0250106 Peptidoglycan polymer (n-1 subunits)